A KEGG organism pathway
Organism: Enterobacter kobei DSM 13645 (Prokaryotes > Bacteria > Enterobacteria > Enterobacter)
Projected from a reference pathway through KEGG orthologs, so not all of it need apply to this organism.
Only part of this genome's gene assignments is listed here. (part 2 of 2)

Reaction sequence 9
Step 7: Pyridoxine phosphate => Pyridoxal phosphate. Pyridoxine phosphate + Oxygen <=> Hydrogen peroxide + Pyridoxal phosphate (R00278, EC 1.4.3.5). Catalysed by pyridoxamine 5'-phosphate oxidase: BFV64_09740.

Reaction sequence 10
Step 1: UMP <=> UDP. ATP + UMP <=> ADP + UDP (R00158, EC 2.7.4.22). Catalysed by uridylate kinase: BFV64_03845.
Step 2: UDP <=> UTP. ATP + UDP <=> ADP + UTP (R00156, EC 2.7.4.6). Catalysed by nucleoside-diphosphate kinase: BFV64_16600.
Step 3: UTP => CTP. ATP + UTP + Ammonia <=> ADP + Orthophosphate + CTP (R00571, EC 6.3.4.2). Catalysed by CTP synthase: BFV64_18585. Alternatively: ATP + UTP + L-Glutamine + H2O <=> ADP + Orthophosphate + CTP + L-Glutamate (R00573, EC 6.3.4.2). Catalysed by CTP synthase: BFV64_18585.
Step 4: CTP <=> CDP. ATP + CDP <=> ADP + CTP (R00570, EC 2.7.4.6). Catalysed by nucleoside-diphosphate kinase: BFV64_16600.

Reaction sequence 11
Step 1: L-Valine <=> 3-Methyl-2-oxobutanoic acid. L-Valine + 2-Oxoglutarate <=> 3-Methyl-2-oxobutanoic acid + L-Glutamate (R01214, EC 2.6.1.42). Catalysed by branched-chain amino acid aminotransferase: BFV64_22775.
Step 2: 3-Methyl-2-oxobutanoic acid => 2-Dehydropantoate. 5,10-Methylenetetrahydrofolate + 3-Methyl-2-oxobutanoic acid + H2O <=> Tetrahydrofolate + 2-Dehydropantoate (R01226, EC 2.1.2.11). Catalysed by 3-methyl-2-oxobutanoate hydroxymethyltransferase: BFV64_03675.
Step 3: 2-Dehydropantoate => (R)-Pantoate. (R)-Pantoate + NADP+ <=> 2-Dehydropantoate + NADPH + H+ (R02472, EC 1.1.1.169). Catalysed by 2-dehydropantoate 2-reductase: BFV64_04885.
Step 4: New starting compound: L-Aspartate => beta-Alanine. L-Aspartate <=> beta-Alanine + CO2 (R00489, EC 4.1.1.11). Catalysed by aspartate 1-decarboxylase: BFV64_03665.
Step 5: (R)-Pantoate + beta-Alanine => Pantothenate. ATP + (R)-Pantoate + beta-Alanine <=> AMP + Diphosphate + Pantothenate (R02473, EC 6.3.2.1). Catalysed by pantoate--beta-alanine ligase: BFV64_03670.

Reaction sequence 12
Step 1: Pantothenate => D-4'-Phosphopantothenate. ATP + Pantothenate <=> ADP + D-4'-Phosphopantothenate (R03018, EC 2.7.1.33). Catalysed by type I pantothenate kinase: BFV64_00880.
Step 2: D-4'-Phosphopantothenate => (R)-4'-Phosphopantothenoyl-L-cysteine. CTP + D-4'-Phosphopantothenate + L-Cysteine <=> CMP + Diphosphate + (R)-4'-Phosphopantothenoyl-L-cysteine (R04231, EC 6.3.2.5). Catalysed by phosphopantothenoylcysteine decarboxylase / phosphopantothenate---cysteine ligase: BFV64_00430.
Step 3: (R)-4'-Phosphopantothenoyl-L-cysteine => Pantetheine 4'-phosphate. (R)-4'-Phosphopantothenoyl-L-cysteine <=> Pantetheine 4'-phosphate + CO2 (R03269, EC 4.1.1.36). Catalysed by phosphopantothenoylcysteine decarboxylase / phosphopantothenate---cysteine ligase: BFV64_00430.
Step 4: Pantetheine 4'-phosphate => Dephospho-CoA. ATP + Pantetheine 4'-phosphate <=> Diphosphate + Dephospho-CoA (R03035, EC 2.7.7.3). Catalysed by pantetheine-phosphate adenylyltransferase: BFV64_00455.
Step 5: Dephospho-CoA => CoA. ATP + Dephospho-CoA <=> ADP + CoA (R00130, EC 2.7.1.24). Catalysed by dephospho-CoA kinase: BFV64_03440.

Reaction sequence 13
Step 1: Pimeloyl-[acyl-carrier protein] => 8-Amino-7-oxononanoate. Pimeloyl-[acyl-carrier protein] + L-Alanine <=> 8-Amino-7-oxononanoate + Acyl-carrier protein + CO2 (R10124, EC 2.3.1.47). Catalysed by 8-amino-7-oxononanoate synthase: BFV64_06530.
Step 2: New starting compound: Pimeloyl-CoA => 8-Amino-7-oxononanoate. Pimeloyl-CoA + L-Alanine <=> 8-Amino-7-oxononanoate + CoA + CO2 (R03210, EC 2.3.1.47). Catalysed by 8-amino-7-oxononanoate synthase: BFV64_06530.
Step 3: 8-Amino-7-oxononanoate => 7,8-Diaminononanoate. S-Adenosyl-L-methionine + 8-Amino-7-oxononanoate <=> S-Adenosyl-4-methylthio-2-oxobutanoate + 7,8-Diaminononanoate (R03231, EC 2.6.1.62). Catalysed by adenosylmethionine---8-amino-7-oxononanoate aminotransferase: BFV64_06520.
Step 4: 7,8-Diaminononanoate => Dethiobiotin. ATP + 7,8-Diaminononanoate + CO2 <=> ADP + Orthophosphate + Dethiobiotin (R03182, EC 6.3.3.3). Catalysed by dethiobiotin synthetase: BFV64_06540, BFV64_10400.
Step 5: Dethiobiotin => Biotin. Dethiobiotin + Sulfur donor + 2 S-Adenosyl-L-methionine + 2 e- + 2 H+ <=> Biotin + 2 L-Methionine + 2 5'-Deoxyadenosine (R01078, EC 2.8.1.6). Catalysed by biotin synthase: BFV64_06525.

Reaction sequence 14
Step 1: GTP => (8S)-3',8-Cyclo-7,8-dihydroguanosine 5'-triphosphate. GTP + S-Adenosyl-L-methionine + Reduced acceptor <=> (8S)-3',8-Cyclo-7,8-dihydroguanosine 5'-triphosphate + 5'-Deoxyadenosine + L-Methionine + Acceptor (R09394, EC 4.1.99.22). Catalysed by GTP 3',8-cyclase: moaA (BFV64_06560).
Step 2: (8S)-3',8-Cyclo-7,8-dihydroguanosine 5'-triphosphate => Precursor Z. (8S)-3',8-Cyclo-7,8-dihydroguanosine 5'-triphosphate + H2O <=> Precursor Z + Diphosphate (R11372, EC 4.6.1.17). Catalysed by cyclic pyranopterin monophosphate synthase: BFV64_06570.
Step 3: Precursor Z => Molybdopterin. Precursor Z + 2 Thiocarboxy-[sulfur-carrier protein] <=> Molybdopterin + 2 Sulfur-carrier protein (R09395, EC 2.8.1.12). Catalysed by molybdopterin synthase catalytic subunit: moaE (BFV64_06580).
Step 4: Molybdopterin => Adenylated molybdopterin. ATP + Molybdopterin <=> Diphosphate + Adenylated molybdopterin (R09726, EC 2.7.7.75). Catalysed by molybdopterin adenylyltransferase: BFV64_06565; molybdopterin adenylyltransferase: BFV64_03070.
Step 5: Adenylated molybdopterin => Molybdoenzyme molybdenum cofactor. Adenylated molybdopterin + Molybdate <=> Molybdoenzyme molybdenum cofactor + AMP + H2O (R09735, EC 2.10.1.1). Catalysed by molybdopterin molybdotransferase: BFV64_06845.

Reaction sequence 15
Step 1: IMP => N6-(1,2-Dicarboxyethyl)-AMP. GTP + IMP + L-Aspartate <=> GDP + Orthophosphate + N6-(1,2-Dicarboxyethyl)-AMP (R01135, EC 6.3.4.4). Catalysed by adenylosuccinate synthase: BFV64_01760.
Step 2: N6-(1,2-Dicarboxyethyl)-AMP => AMP. N6-(1,2-Dicarboxyethyl)-AMP <=> Fumarate + AMP (R01083, EC 4.3.2.2). Catalysed by adenylosuccinate lyase: BFV64_08885.
Step 3: AMP => ADP. ATP + AMP <=> 2 ADP (R00127, EC 2.7.4.3). Catalysed by adenylate kinase: BFV64_05205.
Step 4: ADP => ATP. ATP + NDP <=> ADP + Nucleoside triphosphate (R00331, EC 2.7.4.6). Catalysed by nucleoside-diphosphate kinase: BFV64_16600.

Reaction sequence 16
Step 1: Octanoyl-[acp] => [Lipoyl-carrier protein E2]-N6-octanoyl-L-lysine. Octanoyl-[acp] + Lipoyl-carrier protein E2 <=> [Lipoyl-carrier protein E2]-N6-octanoyl-L-lysine + Acyl-carrier protein (R12427, EC 2.3.1.181). Catalysed by lipoyl(octanoyl) transferase: BFV64_05945.
Step 2: [Lipoyl-carrier protein E2]-N6-octanoyl-L-lysine => Enzyme N6-(dihydrolipoyl)lysine. [Lipoyl-carrier protein E2]-N6-octanoyl-L-lysine + [Fe-S] cluster scaffold protein carrying a [4Fe-4S]2+ cluster + 2 S-Adenosyl-L-methionine + 2 Reduced [2Fe-2S] ferredoxin + 8 H+ <=> Enzyme N6-(dihydrolipoyl)lysine + [Fe-S] cluster scaffold protein + 2 Hydrogen sulfide + 4 Fe2+ + 2 L-Methionine + 2 5'-Deoxyadenosine + 2 Oxidized [2Fe-2S] ferredoxin (R12423, EC 2.8.1.8). Catalysed by lipoyl synthase: BFV64_05935.
Step 3: From the substrate of step 1: Octanoyl-[acp] => [Glycine cleavage system H]-N6-octanoyl-L-lysine. Octanoyl-[acp] + Glycine cleavage system H <=> [Glycine cleavage system H]-N6-octanoyl-L-lysine + Acyl-carrier protein (R12428, EC 2.3.1.181). Catalysed by lipoyl(octanoyl) transferase: BFV64_05945.
Step 4: [Glycine cleavage system H]-N6-octanoyl-L-lysine => Dihydrolipoylprotein. [Glycine cleavage system H]-N6-octanoyl-L-lysine + [Fe-S] cluster scaffold protein carrying a [4Fe-4S]2+ cluster + 2 S-Adenosyl-L-methionine + 2 Reduced [2Fe-2S] ferredoxin + 8 H+ <=> Dihydrolipoylprotein + [Fe-S] cluster scaffold protein + 2 Hydrogen sulfide + 4 Fe2+ + 2 L-Methionine + 2 5'-Deoxyadenosine + 2 Oxidized [2Fe-2S] ferredoxin (R12424, EC 2.8.1.8). Catalysed by lipoyl synthase: BFV64_05935.

Reaction sequence 17
Step 1: L-Glutamate => gamma-L-Glutamyl-L-cysteine. ATP + L-Glutamate + L-Cysteine <=> ADP + Orthophosphate + gamma-L-Glutamyl-L-cysteine (R00894, EC 6.3.2.2). Catalysed by glutamate---cysteine ligase: BFV64_18155.
Step 2: gamma-L-Glutamyl-L-cysteine => Glutathione. ATP + gamma-L-Glutamyl-L-cysteine + Glycine <=> ADP + Orthophosphate + Glutathione (R00497, EC 6.3.2.3). Catalysed by glutathione synthase: BFV64_19290.

Reaction sequence 18
Step 1: Chorismate <=> 4-Hydroxybenzoate. Reaction R01302 (BFV64_01195), as in step 1 of reaction sequence 6.
Step 2: 4-Hydroxybenzoate + all-trans-Polyprenyl diphosphate => 4-Hydroxy-3-polyprenylbenzoate. Reaction R05000 (BFV64_01200), as in step 2 of reaction sequence 6.
Step 3: 4-Hydroxy-3-polyprenylbenzoate => 2-Polyprenylphenol. Reaction R04985 (BFV64_22425, BFV64_15840, BFV64_18440), as in step 3 of reaction sequence 6.
Step 4: 2-Polyprenylphenol => 2-Polyprenyl-6-hydroxyphenol. 2-Polyprenylphenol + Prephenate + Acceptor <=> 2-Polyprenyl-6-hydroxyphenol + Phenylpyruvate + CO2 + Reduced acceptor (R13439, EC 1.97.1.15). Catalysed by 2-(all-trans-polyprenyl)phenol 6-hydroxylase (prephenate) UbiU: BFV64_20690; 2-(all-trans-polyprenyl)phenol 6-hydroxylase (prephenate) UbiV: BFV64_20695.
Step 5: 2-Polyprenyl-6-hydroxyphenol => 2-Polyprenyl-6-methoxyphenol. Reaction R08769 (BFV64_15500), as in step 5 of reaction sequence 6.
Step 6: 2-Polyprenyl-6-methoxyphenol => 2-Methoxy-6-all-trans-polyprenyl-1,4-benzoquinol. 2-Polyprenyl-6-methoxyphenol + Prephenate + Acceptor <=> 2-Methoxy-6-all-trans-polyprenyl-1,4-benzoquinol + Phenylpyruvate + CO2 + Reduced acceptor (R13440, EC 1.97.1.15). Catalysed by 2-(all-trans-polyprenyl)phenol 6-hydroxylase (prephenate) UbiU: BFV64_20690; 2-(all-trans-polyprenyl)phenol 6-hydroxylase (prephenate) UbiV: BFV64_20695.
Step 7: 2-Methoxy-6-all-trans-polyprenyl-1,4-benzoquinol => 5-Methoxy-2-methyl-3-(all-trans-polyprenyl)benzene-1,4-diol. Reaction R09737 (BFV64_22465), as in step 7 of reaction sequence 6.
Step 8: 5-Methoxy-2-methyl-3-(all-trans-polyprenyl)benzene-1,4-diol => 3-Demethylubiquinol. 5-Methoxy-2-methyl-3-(all-trans-polyprenyl)benzene-1,4-diol + Prephenate + Acceptor <=> 3-Demethylubiquinol + Phenylpyruvate + CO2 + Reduced acceptor (R13441, EC 1.97.1.15). Catalysed by 2-(all-trans-polyprenyl)phenol 6-hydroxylase (prephenate) UbiU: BFV64_20690; 2-(all-trans-polyprenyl)phenol 6-hydroxylase (prephenate) UbiV: BFV64_20695.
Step 9: 3-Demethylubiquinol => Ubiquinol. Reaction R12657 (BFV64_15500), as in step 9 of reaction sequence 6.

Reaction sequence 19
Step 1: L-Glutamine => Carbamoyl phosphate. 2 ATP + L-Glutamine + HCO3- + H2O <=> 2 ADP + Orthophosphate + L-Glutamate + Carbamoyl phosphate (R00575, EC 6.3.5.5). Catalysed by carbamoyl-phosphate synthase large subunit: BFV64_03150; carbamoyl-phosphate synthase small subunit: BFV64_03145.
Step 2: Carbamoyl phosphate => N-Carbamoyl-L-aspartate. Carbamoyl phosphate + L-Aspartate <=> Orthophosphate + N-Carbamoyl-L-aspartate (R01397, EC 2.1.3.2). Catalysed by aspartate carbamoyltransferase catalytic subunit: BFV64_02215.
Step 3: N-Carbamoyl-L-aspartate => (S)-Dihydroorotate. (S)-Dihydroorotate + H2O <=> N-Carbamoyl-L-aspartate (R01993, EC 3.5.2.3). Catalysed by dihydroorotase: BFV64_02110, BFV64_08365.
Step 4: (S)-Dihydroorotate => Orotate. (S)-Dihydroorotate + Quinone <=> Orotate + Hydroquinone (R01868, EC 1.3.5.2). Catalysed by dihydroorotate dehydrogenase: BFV64_07725.
Step 5: Orotate + 5-Phospho-alpha-D-ribose 1-diphosphate => Orotidine 5'-phosphate. Orotidine 5'-phosphate + Diphosphate <=> Orotate + 5-Phospho-alpha-D-ribose 1-diphosphate (R01870, EC 2.4.2.10). Catalysed by orotate phosphoribosyltransferase: BFV64_00415.
Step 6: Orotidine 5'-phosphate => UMP. Orotidine 5'-phosphate <=> UMP + CO2 (R00965, EC 4.1.1.23). Catalysed by orotidine-5'-phosphate decarboxylase: BFV64_12385.

Reaction sequence 20 (genes listed for only part of it)
Step 1: L-Aspartate => Iminoaspartate. L-Aspartate + Oxygen <=> Iminoaspartate + Hydrogen peroxide (R00481, EC 1.4.3.16). Catalysed by L-aspartate oxidase: BFV64_16970. Alternatively: L-Aspartate + NAD+ <=> Iminoaspartate + NADH + H+ (R07410, EC 1.4.1.21). Catalysed by aspartate dehydrogenase: BFV64_19155. Alternatively: L-Aspartate + NADP+ <=> Iminoaspartate + NADPH + H+ (R07407, EC 1.4.1.21). Catalysed by aspartate dehydrogenase: BFV64_19155.
Step 2: Iminoaspartate => Quinolinate. Reaction R04292.
Step 3: Quinolinate => Nicotinate D-ribonucleotide. Nicotinate D-ribonucleotide + Diphosphate + CO2 <=> Quinolinate + 5-Phospho-alpha-D-ribose 1-diphosphate (R03348, EC 2.4.2.19). Catalysed by nicotinate-nucleotide pyrophosphorylase (carboxylating): BFV64_03465.
Step 4: Nicotinate D-ribonucleotide => Deamino-NAD+. ATP + Nicotinate D-ribonucleotide <=> Diphosphate + Deamino-NAD+ (R03005, EC 2.7.7.18). Catalysed by nicotinate-nucleotide adenylyltransferase: BFV64_05985.
Step 5: Deamino-NAD+ => NAD+. ATP + Deamino-NAD+ + Ammonia <=> AMP + Diphosphate + NAD+ (R00189, EC 6.3.1.5). Catalysed by NAD+ synthase: BFV64_09145.

Reaction sequence 21 (genes listed for only part of it)
Step 1: Tetrahydrofolate => 5,10-Methylenetetrahydrofolate. 5,10-Methylenetetrahydrofolate + Glycine + H2O <=> Tetrahydrofolate + L-Serine (R00945, EC 2.1.2.1). Catalysed by glycine hydroxymethyltransferase: BFV64_16740.
Step 2: 5,10-Methylenetetrahydrofolate <=> 5,10-Methenyltetrahydrofolate. 5,10-Methylenetetrahydrofolate + NADP+ <=> 5,10-Methenyltetrahydrofolate + NADPH (R01220, EC 1.5.1.5). Catalysed by methylenetetrahydrofolate dehydrogenase (NADP+) / methenyltetrahydrofolate cyclohydrolase: BFV64_05355.
Step 3: 5,10-Methenyltetrahydrofolate <=> 10-Formyltetrahydrofolate. 5,10-Methenyltetrahydrofolate + H2O <=> 10-Formyltetrahydrofolate + H+ (R01655, EC 3.5.4.9). Catalysed by methylenetetrahydrofolate dehydrogenase (NADP+) / methenyltetrahydrofolate cyclohydrolase: BFV64_05355.
Step 4: 10-Formyltetrahydrofolate => Tetrahydrofolate. Reaction R00943.

Further reactions
Cob(II)yrinate a,c diamide => Adenosyl cobyrinate a,c diamide. 2 ATP + 2 Cob(II)yrinate a,c diamide + [Reduced NADPH---hemoprotein reductase] <=> 2 Triphosphate + 2 Adenosyl cobyrinate a,c diamide + [Oxidized NADPH---hemoprotein reductase] (R12184, EC 2.5.1.17). Catalysed by cob(I)alamin adenosyltransferase: BFV64_12455.
Coproporphyrin III => Fe-coproporphyrin III. Fe-coproporphyrin III + 2 H+ <=> Coproporphyrin III + Fe2+ (R11329, EC 4.99.1.9). Catalysed by protoporphyrin/coproporphyrin ferrochelatase: BFV64_05210.
D-Fructose 6-phosphate => D-Mannose 6-phosphate. D-Mannose 6-phosphate <=> D-Fructose 6-phosphate (R00772, EC 5.3.1.8). Catalysed by mannose-6-phosphate isomerase: BFV64_10200.
D-Glucose 1-phosphate => UDP-glucose. UTP + D-Glucose 1-phosphate <=> Diphosphate + UDP-glucose (R00289, EC 2.7.7.9). Catalysed by UTP--glucose-1-phosphate uridylyltransferase: BFV64_12925, BFV64_14710.
UDP-glucose => UDP-glucuronate. UDP-glucose + H2O + 2 NAD+ <=> UDP-glucuronate + 2 NADH + 2 H+ (R00286, EC 1.1.1.22). Catalysed by UDPglucose 6-dehydrogenase: BFV64_14620.
3-Aminopropanal => beta-Alanine. 3-Aminopropanal + NAD+ + H2O <=> beta-Alanine + NADH + H+ (R00904, EC 1.2.1.3). Catalysed by aldehyde dehydrogenase (NAD+): BFV64_02550.
8-Amino-7-(carboxyamino)nonanoate => Dethiobiotin. 8-Amino-7-(carboxyamino)nonanoate + ATP <=> Dethiobiotin + ADP + Orthophosphate (R12934, EC 6.3.3.3). Catalysed by dethiobiotin synthetase: BFV64_06540, BFV64_10400.
Chorismate => 4-Amino-4-deoxychorismate. Chorismate + L-Glutamine <=> 4-Amino-4-deoxychorismate + L-Glutamate (R01716, EC 2.6.1.85). Catalysed by para-aminobenzoate synthetase component II: BFV64_21800; para-aminobenzoate synthetase component I: pabB (BFV64_13490).
4-Amino-4-deoxychorismate => 4-Aminobenzoate. 4-Amino-4-deoxychorismate <=> 4-Aminobenzoate + Pyruvate (R05553, EC 4.1.3.38). Catalysed by 4-amino-4-deoxychorismate lyase: BFV64_08570.
Phylloquinone => Phylloquinol. Phylloquinone + NADH + H+ <=> Phylloquinol + NAD+ (R03816, EC 1.6.5.2). Catalysed by NAD(P)H dehydrogenase (quinone): BFV64_10820; NAD(P)H dehydrogenase (quinone): BFV64_08090; NAD(P)H dehydrogenase (quinone): BFV64_01925.
Heme => Heme O. Heme + H2O + trans,trans-Farnesyl diphosphate <=> Heme O + Diphosphate (R07411, EC 2.5.1.141). Catalysed by heme o synthase: BFV64_04900.
GTP => 7,8-Dihydroneopterin 3'-triphosphate. GTP + H2O <=> 7,8-Dihydroneopterin 3'-triphosphate + Formate (R00424, EC 3.5.4.16). Catalysed by GTP cyclohydrolase IA: BFV64_15195.
7,8-Dihydroneopterin 3'-triphosphate => 6-Pyruvoyltetrahydropterin. 7,8-Dihydroneopterin 3'-triphosphate <=> 6-Pyruvoyltetrahydropterin + Triphosphate (R04286, EC 4.2.3.12). Catalysed by 6-pyruvoyltetrahydropterin/6-carboxytetrahydropterin synthase: BFV64_18550.
4-Methyl-5-(2-phosphooxyethyl)thiazole + 4-Amino-5-hydroxymethyl-2-methylpyrimidine diphosphate => Thiamin monophosphate. 4-Amino-5-hydroxymethyl-2-methylpyrimidine diphosphate + 4-Methyl-5-(2-phosphooxyethyl)thiazole <=> Diphosphate + Thiamin monophosphate (R03223, EC 2.5.1.3). Catalysed by thiamine-phosphate pyrophosphorylase: BFV64_00990.
Menaquinone => Menaquinol. Menaquinone + H+ + NADH <=> Menaquinol + NAD+ (R02964, EC 1.6.5.2). Catalysed by NAD(P)H dehydrogenase (quinone): BFV64_10820; NAD(P)H dehydrogenase (quinone): BFV64_08090; NAD(P)H dehydrogenase (quinone): BFV64_01925.
NAD+ => NADP+. ATP + NAD+ <=> ADP + NADP+ (R00104, EC 2.7.1.23). Catalysed by NAD+ kinase: BFV64_17175.
Dihydrofolate <=> Folate. Dihydrofolate + NAD+ <=> Folate + NADH + H+ (R02235, EC 1.5.1.3). Catalysed by dihydrofolate reductase: folA.
Folate => Tetrahydrofolate. Tetrahydrofolate + 2 NAD+ <=> Folate + 2 NADH + 2 H+ (R00937, EC 1.5.1.3). Catalysed by dihydrofolate reductase: folA.
Tetrahydrofolate <=> THF-L-glutamate. ATP + Tetrahydrofolate + L-Glutamate <=> ADP + Orthophosphate + THF-L-glutamate (R00942, EC 6.3.2.17). Catalysed by dihydrofolate synthase / folylpolyglutamate synthase: BFV64_15860.
Folate => Tetrahydrofolate. Tetrahydrofolate + 2 NADP+ <=> Folate + 2 NADPH + 2 H+ (R00940, EC 1.5.1.3). Catalysed by dihydrofolate reductase: folA.
Dihydrofolate <=> Folate. Dihydrofolate + NADP+ <=> Folate + NADPH + H+ (R02236, EC 1.5.1.3). Catalysed by dihydrofolate reductase: folA.
UDP-glucuronate <=> UDP-D-galacturonate (R01385, EC 5.1.3.6). Catalysed by UDP-glucuronate 4-epimerase: BFV64_14615.
4-Amino-5-hydroxymethyl-2-methylpyrimidine => 4-Amino-2-methyl-5-(phosphooxymethyl)pyrimidine. ATP + 4-Amino-5-hydroxymethyl-2-methylpyrimidine <=> ADP + 4-Amino-2-methyl-5-(phosphooxymethyl)pyrimidine (R03471, EC 2.7.1.49). Catalysed by hydroxymethylpyrimidine/phosphomethylpyrimidine kinase: BFV64_14915.
5-(2-Hydroxyethyl)-4-methylthiazole => 4-Methyl-5-(2-phosphooxyethyl)thiazole. ATP + 5-(2-Hydroxyethyl)-4-methylthiazole <=> ADP + 4-Methyl-5-(2-phosphooxyethyl)thiazole (R04448, EC 2.7.1.50). Catalysed by hydroxyethylthiazole kinase: BFV64_14920.
Enzyme N6-(dihydrolipoyl)lysine <=> Enzyme N6-(lipoyl)lysine. Enzyme N6-(dihydrolipoyl)lysine + NAD+ <=> Enzyme N6-(lipoyl)lysine + NADH + H+ (R07618, EC 1.8.1.4). Catalysed by dihydrolipoyl dehydrogenase: BFV64_03515.
Pyridoxal <=> Pyridoxal phosphate. ATP + Pyridoxal <=> ADP + Pyridoxal phosphate (R00174, EC 2.7.1.35). Catalysed by pyridoxine kinase: BFV64_09750, pdxK (BFV64_16195).
L-Methionine => S-Adenosyl-L-methionine. Orthophosphate + Diphosphate + S-Adenosyl-L-methionine <=> ATP + L-Methionine + H2O (R00177, EC 2.5.1.6). Catalysed by S-adenosylmethionine synthetase: BFV64_19265.
Nicotinamide => Nicotinate. Nicotinamide + H2O <=> Nicotinate + Ammonia (R01268, EC 3.5.1.19). Catalysed by nicotinamidase/pyrazinamidase: BFV64_09020.
Nicotinate => Nicotinate D-ribonucleotide. Nicotinate D-ribonucleotide + Diphosphate + ADP + Orthophosphate <=> Nicotinate + 5-Phospho-alpha-D-ribose 1-diphosphate + ATP + H2O + H+ (R01724, EC 6.3.4.21). Catalysed by nicotinate phosphoribosyltransferase: BFV64_07435.
Cob(I)alamin => Cobamide coenzyme. ATP + Cob(I)alamin <=> Triphosphate + Cobamide coenzyme (R01492, EC 2.5.1.17). Catalysed by cob(I)alamin adenosyltransferase: BFV64_12455.
Pyridoxine <=> Pyridoxine phosphate. ATP + Pyridoxine <=> ADP + Pyridoxine phosphate (R01909, EC 2.7.1.35). Catalysed by pyridoxine kinase: BFV64_09750, pdxK.
L-Cysteine => [Enzyme]-S-sulfanylcysteine. [Enzyme]-cysteine + L-Cysteine <=> [Enzyme]-S-sulfanylcysteine + L-Alanine (R07460, EC 2.8.1.7). Catalysed by cysteine desulfurase: BFV64_16695.
Octanoic acid => [Lipoyl-carrier protein E2]-N6-octanoyl-L-lysine. ATP + Octanoic acid + Lipoyl-carrier protein E2 <=> [Lipoyl-carrier protein E2]-N6-octanoyl-L-lysine + AMP + Diphosphate (R12429, EC 6.3.1.20). Catalysed by lipoate---protein ligase: lplA (BFV64_02940).
7,8-Dihydrobiopterin => Tetrahydrobiopterin. Tetrahydrobiopterin + NADP+ <=> 7,8-Dihydrobiopterin + NADPH + H+ (R11765, EC 1.5.1.3). Catalysed by dihydrofolate reductase: folA.
THF-polyglutamate <=> THF-polyglutamate. ATP + THF-polyglutamate(n) + L-Glutamate <=> ADP + Orthophosphate + THF-polyglutamate(n+1) (R04241, EC 6.3.2.17). Catalysed by dihydrofolate synthase / folylpolyglutamate synthase: BFV64_15860.

This pathway is Biosynthesis of cofactors - Enterobacter kobei DSM 13645.
KEGG pathway ekb01240

Modules complete in this genome
Riboflavin biosynthesis, plants and bacteria, GTP => riboflavin/FMN/FAD (M00125)
Tetrahydrofolate biosynthesis, GTP => THF (M00126)
Thiamine biosynthesis, prokaryotes, AIR (+ DXP/tyrosine) => TMP/TPP (M00127)
Adenine ribonucleotide biosynthesis, IMP => ADP,ATP (M00049)
Pyrimidine ribonucleotide biosynthesis, UMP => UDP/UTP,CDP/CTP (M00052)
Menaquinone biosynthesis, chorismate (+ polyprenyl-PP) => menaquinol (M00116)
Ubiquinone biosynthesis, prokaryotes, chorismate (+ polyprenyl-PP) => ubiquinol (M00117)
Glutathione biosynthesis, glutamate => glutathione (M00118)
Pantothenate biosynthesis, valine/L-aspartate => pantothenate (M00119)
Coenzyme A biosynthesis, pantothenate => CoA (M00120)
Heme biosynthesis, plants and bacteria, glutamate => heme (M00121)
Biotin biosynthesis, pimeloyl-ACP/CoA => biotin (M00123)
Pyridoxal phosphate biosynthesis, erythrose-4P => pyridoxal-P (M00124)
Pimeloyl-ACP biosynthesis, BioC-BioH pathway, malonyl-ACP => pimeloyl-ACP (M00572)
Siroheme biosynthesis, glutamyl-tRNA => siroheme (M00846)
Lipoic acid biosynthesis, plants and bacteria, octanoyl-ACP => dihydrolipoyl-E2/H (M00881)
Molybdenum cofactor biosynthesis, GTP => molybdenum cofactor (M00880)
